Lactobacillus plantarum WCFS1 (zimmmermann-kogadeeva-group/GEMsembler): Cholesterol metabolism
Organism: Lactiplantibacillus plantarum WCFS1
4 reactions and 4 genes.

reaction | equation | compartment | EC | gene rule | PMID
Dimethylallyltranstransferase | Dimethylallyl diphosphate + Isopentenyl diphosphate => Geranyl diphosphate + Diphosphate | cytoplasm | 2.5.1.1 | 220668.9.peg.1351 | -
Geranyltranstransferase | Geranyl diphosphate + Isopentenyl diphosphate => Farnesyl diphosphate + Diphosphate | cytoplasm | 2.5.1.10 | 220668.9.peg.1351 | -
Farnesyltranstransferase | Farnesyl diphosphate + Isopentenyl diphosphate => 2-trans,6-trans,10-trans-geranylgeranyl diphosphate(3-) + Diphosphate | cytoplasm | 2.5.1.29 | (220668.9.peg.900 and 220668.9.peg.901) or 220668.9.peg.958 | -
(R)-Mevalonate:NADP+ Oxidoreductase (Coa Acylating) | CoA + (R)-mevalonate + 2 NADP+ <=> 2 H+ + Hydroxymethylglutaryl-CoA + 2 NADPH | cytoplasm | 1.1.1.34 | - | -

Genes: 220668.9.peg.1351, 220668.9.peg.900, 220668.9.peg.901, 220668.9.peg.958